# Cardiolipin Biosynthesis CL(12:0/12:0/13:0/i-16:0) (SMP0263370)

Organism: Mus musculus
Category: Metabolite Pathway / Metabolic

## Description
Cardiolipin (CL) is an important component of the inner mitochondrial membrane where it constitutes about 20% of the total lipid composition. It is essential for the optimal function of numerous enzymes that are involved in mitochondrial energy metabolism (Wikipedia). Cardiolipin biosynthesis occurs mainly in the mitochondria, but there also exists an alternative synthesis route for CDP-diacylglycerol that takes place in the endoplasmic reticulum. This second route may supplement this pathway. All membrane-localized enzymes are coloured dark green in the image. First, dihydroxyacetone phosphate (or glycerone phosphate) from glycolysis is used by the cytosolic enzyme glycerol-3-phosphate dehydrogenase [NAD(+)] to synthesize sn-glycerol 3-phosphate. Second, the mitochondrial outer membrane enzyme glycerol-3-phosphate acyltransferase esterifies an acyl-group to the sn-1 position of sn-glycerol 3-phosphate to form 1-acyl-sn-glycerol 3-phosphate (lysophosphatidic acid or LPA). Third, the enzyme 1-acyl-sn-glycerol-3-phosphate acyltransferase converts LPA into phosphatidic acid (PA or 1,2-diacyl-sn-glycerol 3-phosphate) by esterifying an acyl-group to the sn-2 position of the glycerol backbone. PA is then transferred to the inner mitochondrial membrane to continue cardiolipin synthesis. Fourth, magnesium-dependent phosphatidate cytidylyltransferase catalyzes the conversion of PA into CDP-diacylglycerol. Fifth, CDP-diacylglycerol--glycerol-3-phosphate 3-phosphatidyltransferase synthesizes phosphatidylglycerophosphate (PGP). Sixth, phosphatidylglycerophosphatase and protein-tyrosine phosphatase dephosphorylates PGP to form phosphatidylglycerol (PG). Last, cardiolipin synthase catalyzes the synthesis of cardiolipin by transferring a phosphatidyl group from a second CDP-diacylglycerol to PG. It requires a divalent metal cation cofactor.

## References
PMID 3027100, PMID 3755721, PMID 3015943, PMID 1721057, PMID 16682971, PMID 16141072